EMBL GEMs Clostridium beijerinckii NCIMB 14988: Butanoate metabolism
Organism: Clostridium beijerinckii NCIMB 14988
5 reactions and 7 genes.
The model file names no subsystems; reactions are grouped by the subsystem or pathway that their identifiers have in BiGG, VMH, KEGG or MetaCyc, so a group may be only a fragment of its pathway.

reaction | equation | compartment | EC | gene rule | PMID
4-hydroxybutanoyl-CoA dehydratase | 4-Hydroxybutanoyl-CoA => H2O + Vinylacetyl-CoA | cytosol | - | WP_041896284.1 | -
R R  butanediol dehydrogenase | NAD+ + R R 2 3 Butanediol <=> H+ + NADH + R Acetoin | cytosol | 1.1.1.4 | KDJ94_RS07800 [WP_011968796_1] | -
Butyrate kinase | ATP + Butyrate (n-C4:0) => ADP + Butanoyl phosphate | cytosol | 2.7.2.7 | buk [WP_012060764_1] or WP_041893502.1 | -
Phosphate butyryltransferase | Butanoyl-CoA + Phosphate <=> CoA + Butanoyl phosphate | cytosol | 2.3.1.19 | WP_081098784.1 | -
HCO3 equilibration reaction | CO2 + H2O <=> H+ + Bicarbonate | cytosol | 4.2.1.1 | WP_041896716.1 or WP_041899929.1 (can also be spontaneous) | -